4 hydroxyphenylacetate catabolism in Corynebacterium falsenii 355 CFAL
Subsystem of EMBL GEMs Corynebacterium falsenii 355 CFAL, a genome-scale metabolic model of Corynebacterium falsenii 355 CFAL. It holds 7 reactions and 3 genes.
The model file names no subsystems; reactions are grouped by the subsystem or pathway that their identifiers have in BiGG, VMH, KEGG or MetaCyc, so a group may be only a fragment of its pathway.

reaction | equation | compartment | EC | gene rule | PMID
4HOXPACMOF: 4 hydroxyphenylacetate 3 monooxygenase FADH2 | FADH2 + O2 + 4-Hydroxyphenylacetate => FAD + H2O + 3-4-Dihydroxyphenylacetate | cytosol | 1.14.14.9 | WP_048738613.1 | -
DHPDO: 3 4 dihydroxyphenylacetate 2 3 dioxygenase | O2 + 3-4-Dihydroxyphenylacetate => H+ + 2-Hydroxy-5-carboxymethylmuconate-Semialdehyde | cytosol | 1.13.11.15 | - | -
CMCMSAD: 4 carboxy 2 hydroxymuconate 6 semialdehyde dehydrogenase | H2O + NAD+ + 2-Hydroxy-5-carboxymethylmuconate-Semialdehyde => 2 H+ + NADH + 5-Carboxymethyl-2-hydroxymuconate | cytosol | 1.2.1.60 | - | -
CMHMI: 5 carboxymethyl 2 hydroxymuconate delta isomerase | 5-Carboxymethyl-2-hydroxymuconate => 5-Carboxy-2-oxohept-3-enedioate | cytosol | 5.3.3.10 | - | -
OPTCCL: 5 carboxy 2 oxohept 3 enedioate decarboxylation | H+ + 5-Carboxy-2-oxohept-3-enedioate => CO2 + 2-Hydroxyhepta-2-4-dienedioate | cytosol | - | WP_048737593.1 or WP_048738271.1 | -
2HH24DDH: 2hh24dd hydratase | H2O + 2-Hydroxyhepta-2-4-dienedioate => 4-Hydroxy-2-ketopimelate | cytosol | - | - | -
4H2KPILY: 4h2kpi Lyase | 4-Hydroxy-2-ketopimelate => Pyruvate + Succinic semialdehyde | cytosol | 4.1.2.52 | - | -

Genes: WP_048738613.1, WP_048737593.1, WP_048738271.1